filtered-Reactions.tbl (DriesClose/Validation-PaRMMoSaHN): glycolysis II (from fructose 6-phosphate)
Organism: an organism or community that the file does not name
38 reactions and 14 genes.

1. 2-phospho-D-glycerate hydro-lyase (phosphoenolpyruvate-forming) (rxn00459_c0), EC 4.2.1.11
   2-Phospho-D-glycerate ⇌ H2O + Phosphoenolpyruvate  (cytosol)
   Genes: HFBJIN_03275 or HFBJIN_14035

2. ATP:pyruvate 2-O-phosphotransferase (rxn00148_c0), EC 2.7.1.40
   H+ + ADP + Phosphoenolpyruvate → Pyruvate + ATP  (cytosol)
   Genes: HFBJIN_02740 or HFBJIN_24670

3. ATP:pyruvate,water phosphotransferase (rxn00147_c0), EC 2.7.9.2
   H2O + Pyruvate + ATP → Phosphate + 3 H+ + AMP + Phosphoenolpyruvate  (cytosol)

4. GTP:pyruvate 2-O-phosphotransferase (rxn00304_c0), EC 2.7.1.40
   H+ + Phosphoenolpyruvate + GDP → Pyruvate + GTP  (cytosol)
   Genes: HFBJIN_02740 or HFBJIN_24670

5. CTP:pyruvate 2-O-phosphotransferase (rxn00411_c0), EC 2.7.1.40
   H+ + Phosphoenolpyruvate + CDP → Pyruvate + CTP  (cytosol)
   Genes: HFBJIN_02740 or HFBJIN_24670

6. CTP:D-fructose-6-phosphate 1-phosphotransferase (rxn00554_c0), EC 2.7.1.11
   CTP + D-fructose-6-phosphate → H+ + CDP + D-fructose-1,6-bisphosphate  (cytosol)
   Genes: HFBJIN_05430 or HFBJIN_24675

7. D-Fructose-1,6-bisphosphate 1-phosphohydrolase (rxn00549_c0), EC 3.1.3.11
   H2O + D-fructose-1,6-bisphosphate → Phosphate + D-fructose-6-phosphate  (cytosol)
   Genes: HFBJIN_12860 or HFBJIN_23085

8. ATP:D-fructose-6-phosphate 1-phosphotransferase (rxn00545_c0), EC 2.7.1.11
   ATP + D-fructose-6-phosphate → H+ + ADP + D-fructose-1,6-bisphosphate  (cytosol)
   Genes: HFBJIN_05430 or HFBJIN_24675

9. D-fructose-1,6-bisphosphate D-glyceraldehyde-3-phosphate-lyase (glycerone-phosphate-forming) (rxn00786_c0), EC 4.1.2.13, 4.1.2.7
   D-fructose-1,6-bisphosphate ⇌ Glycerone-phosphate + Glyceraldehyde3-phosphate  (cytosol)
   Genes: HFBJIN_09820

10. D-glyceraldehyde-3-phosphate aldose-ketose-isomerase (rxn00747_c0), EC 5.3.1.1
   Glyceraldehyde3-phosphate ⇌ Glycerone-phosphate  (cytosol)
   Genes: HFBJIN_03260

11. Sedoheptulose 1,7-bisphosphate D-glyceraldehyde-3-phosphate-lyase (rxn01334_c0), EC 4.1.2.13, 4.1.2.7
   Sedoheptulose 1,7-bisphosphate ⇌ Glycerone-phosphate + D-Erythrose4-phosphate  (cytosol)
   Genes: HFBJIN_09820

12. D-Fructose 1-phosphate D-glyceraldehyde-3-phosphate-lyase (rxn01870_c0), EC 4.1.2.13, 4.1.2.7
   D-fructose-1-phosphate ⇌ Glycerone-phosphate + D-Glyceraldehyde  (cytosol)
   Genes: HFBJIN_09820

13. beta-D-fructose-1,6-bisphosphate D-glyceraldehyde-3-phosphate-lyase (glycerone-phosphate-forming) (rxn15116_c0), EC 4.1.2.13, 4.1.2.7
   1,6-di-O-phosphonato-beta-D-fructofuranose ⇌ Glycerone-phosphate + Glyceraldehyde3-phosphate  (cytosol)
   Genes: HFBJIN_09820

14. D-Glyceraldehyde-3-phosphate:NAD+ oxidoreductase(phosphorylating) (rxn00781_c0), EC 1.2.1.12
   Phosphate + NAD + Glyceraldehyde3-phosphate ⇌ H+ + NADH + 1,3-Bisphospho-D-glycerate  (cytosol)
   Genes: HFBJIN_03250

15. ATP:3-phospho-D-glycerate 1-phosphotransferase (rxn01100_c0), EC 2.7.2.3
   ATP + 3-Phosphoglycerate ⇌ ADP + 1,3-Bisphospho-D-glycerate  (cytosol)
   Genes: HFBJIN_03255

16. UTP:D-fructose-6-phosphate 1-phosphotransferase (rxn00556_c0), EC 2.7.1.11
   UTP + D-fructose-6-phosphate → H+ + UDP + D-fructose-1,6-bisphosphate  (cytosol)
   Genes: HFBJIN_05430 or HFBJIN_24675

17. ITP:D-fructose-6-phosphate 1-phosphotransferase (rxn00557_c0), EC 2.7.1.11
   ITP + D-fructose-6-phosphate → H+ + IDP + D-fructose-1,6-bisphosphate  (cytosol)
   Genes: HFBJIN_05430 or HFBJIN_24675

18. ITP:pyruvate 2-O-phosphotransferase (rxn00517_c0), EC 2.7.1.40
   H+ + Phosphoenolpyruvate + IDP → Pyruvate + ITP  (cytosol)
   Genes: HFBJIN_02740 or HFBJIN_24670

19. ITP:Sedoheptulose 7-phosphate 1-phosphotransferase (rxn01348_c0), EC 2.7.1.11
   ITP + Sedoheptulose7-phosphate → H+ + IDP + Sedoheptulose 1,7-bisphosphate  (cytosol)
   Genes: HFBJIN_05430 or HFBJIN_24675

20. ITP:D-Tagatose 6-phosphate 1-phosphotransferase (rxn02317_c0), EC 2.7.1.11
   ITP + D-Tagatose 6-phosphate → H+ + IDP + D-Tagatose 1,6-biphosphate  (cytosol)
   Genes: HFBJIN_05430 or HFBJIN_24675

21. ITP:D-fructose-6-phosphate 1-phosphotransferase (rxn15066_c0), EC 2.7.1.11
   ITP + 6-O-phosphonato-beta-D-fructofuranose → H+ + IDP + 1,6-di-O-phosphonato-beta-D-fructofuranose  (cytosol)
   Genes: HFBJIN_05430 or HFBJIN_24675

22. beta-D-Fructose 1,6-bisphosphate 1-phosphohydrolase (rxn15494_c0), EC 3.1.3.11
   H2O + 1,6-di-O-phosphonato-beta-D-fructofuranose → Phosphate + 6-O-phosphonato-beta-D-fructofuranose  (cytosol)
   Genes: HFBJIN_12860 or HFBJIN_23085

23. CTP:D-fructose-6-phosphate 1-phosphotransferase (rxn15063_c0), EC 2.7.1.11
   CTP + 6-O-phosphonato-beta-D-fructofuranose → H+ + CDP + 1,6-di-O-phosphonato-beta-D-fructofuranose  (cytosol)
   Genes: HFBJIN_05430 or HFBJIN_24675

24. Fructose-bisphosphatase (rxn33589_c0), EC 3.1.3.11
   H2O + 1,6-di-O-phosphonato-beta-D-fructofuranose → Phosphate + D-fructose-6-phosphate  (cytosol)
   Genes: HFBJIN_12860 or HFBJIN_23085

25. UTP:D-fructose-6-phosphate 1-phosphotransferase (rxn15065_c0), EC 2.7.1.11
   UTP + 6-O-phosphonato-beta-D-fructofuranose → H+ + UDP + 1,6-di-O-phosphonato-beta-D-fructofuranose  (cytosol)
   Genes: HFBJIN_05430 or HFBJIN_24675

26. ATP:D-fructose-6-phosphate 1-phosphotransferase (rxn15493_c0), EC 2.7.1.11
   ATP + 6-O-phosphonato-beta-D-fructofuranose → H+ + ADP + 1,6-di-O-phosphonato-beta-D-fructofuranose  (cytosol)
   Genes: HFBJIN_05430 or HFBJIN_24675

27. CTP:Sedoheptulose 7-phosphate 1-phosphotransferase (rxn01346_c0), EC 2.7.1.11
   CTP + Sedoheptulose7-phosphate → H+ + CDP + Sedoheptulose 1,7-bisphosphate  (cytosol)
   Genes: HFBJIN_05430 or HFBJIN_24675

28. CTP:D-Tagatose 6-phosphate 1-phosphotransferase (rxn02315_c0), EC 2.7.1.11
   CTP + D-Tagatose 6-phosphate → H+ + CDP + D-Tagatose 1,6-biphosphate  (cytosol)
   Genes: HFBJIN_05430 or HFBJIN_24675

29. UTP:pyruvate 2-O-phosphotransferase (rxn00460_c0), EC 2.7.1.40
   H+ + UDP + Phosphoenolpyruvate → Pyruvate + UTP  (cytosol)
   Genes: HFBJIN_02740 or HFBJIN_24670

30. UTP:Sedoheptulose 7-phosphate 1-phosphotransferase (rxn01347_c0), EC 2.7.1.11
   UTP + Sedoheptulose7-phosphate → H+ + UDP + Sedoheptulose 1,7-bisphosphate  (cytosol)
   Genes: HFBJIN_05430 or HFBJIN_24675

31. UTP:D-Tagatose 6-phosphate 1-phosphotransferase (rxn02316_c0), EC 2.7.1.11
   UTP + D-Tagatose 6-phosphate → H+ + UDP + D-Tagatose 1,6-biphosphate  (cytosol)
   Genes: HFBJIN_05430 or HFBJIN_24675

32. dATP:pyruvate 2-O-phosphotransferase (rxn00840_c0), EC 2.7.1.40
   H+ + Phosphoenolpyruvate + dADP → Pyruvate + dATP  (cytosol)
   Genes: HFBJIN_02740 or HFBJIN_24670

33. dGTP:pyruvate 2-O-phosphotransferase (rxn01354_c0), EC 2.7.1.40
   H+ + Phosphoenolpyruvate + dGDP → Pyruvate + dGTP  (cytosol)
   Genes: HFBJIN_02740 or HFBJIN_24670

34. NTP:pyruvate O2-phosphotransferase (rxn01667_c0), EC 2.7.1.40
   H+ + Phosphoenolpyruvate + NDP → Pyruvate + NTP  (cytosol)
   Genes: HFBJIN_02740 or HFBJIN_24670

35. 2-Phospho-D-glycerate 2,3-phosphomutase (rxn01106_c0), EC 5.4.2.12
   2-Phospho-D-glycerate ⇌ 3-Phosphoglycerate  (cytosol)
   Genes: HFBJIN_03265

36. ATP:Sedoheptulose 7-phosphate 1-phosphotransferase (rxn01343_c0), EC 2.7.1.11
   ATP + Sedoheptulose7-phosphate → H+ + ADP + Sedoheptulose 1,7-bisphosphate  (cytosol)
   Genes: HFBJIN_05430 or HFBJIN_24675

37. ATP:D-tagatose-6-phosphate 1-phosphotransferase (rxn02314_c0), EC 2.7.1.11
   ATP + D-Tagatose 6-phosphate → H+ + ADP + D-Tagatose 1,6-biphosphate  (cytosol)
   Genes: HFBJIN_05430 or HFBJIN_09520 or HFBJIN_24675

38. 3-Phospho-D-erythronate hydro-lyase (rxn02936_c0), EC 4.2.1.11
   3-Phospho-D-erythronate ⇌ H2O + Phosphoenol-4-deoxy-3-tetrulosonate  (cytosol)
   Genes: HFBJIN_03275 or HFBJIN_14035